Glycerophospholipid metabolism in Salmonella enterica subsp enterica serovar Typhimurium str D23580 (part 2 of 2)
Subsystem of AGORA2 Salmonella enterica subsp enterica serovar Typhimurium str D23580, a genome-scale metabolic model of Salmonella enterica subsp enterica serovar Typhimurium str D23580, version 2.01. It holds 203 reactions and 69 genes.

104. isotetradecanoyl-glycerol-3-phosphate O-acyltransferase, EC 2.3.1.15
   Glycerol 3-phosphate + H+ + fa1coa,Iso-C14:0 CoA Isotetradecanoyl-CoA => 1-isotetradecanoyl-sn-glycerol 3-phosphate (12-methyl-tridecanoyl, iso-C14) + CoA  (cytosol)
   Genes: (WP_001272784.1 or STMMW_RS21765) or (STMMW_RS16405 and STMMW_RS06170)

105. isotetradecanoyl-1-acylglycerol-3-phosphate O-acyltransferase, EC 2.3.1.51
   1-isotetradecanoyl-sn-glycerol 3-phosphate (12-methyl-tridecanoyl, iso-C14) + fa1coa,Iso-C14:0 CoA Isotetradecanoyl-CoA => CoA + H+ + 1,2-diisotetradecanoyl-sn-glycerol 3-phosphate (12-methyl-tridecanoyl, iso-C14)  (cytosol)
   Genes: WP_000965730.1 or STMMW_RS16235

106. isotetradecanoyl-phosphatidate cytidylyltransferase, EC 2.7.7.41
   CTP + H+ + 1,2-diisotetradecanoyl-sn-glycerol 3-phosphate (12-methyl-tridecanoyl, iso-C14) => CDP-1,2-diisotetradecanoylglycerol (12-methyl-tridecanoyl, iso-C14) + Diphosphate  (cytosol)
   Genes: WP_000922422.1 or STMMW_RS01125

107. isotetradecanoyl-CDPdiacylglycerolsn-glycerol-3-phosphate 3-phosphatidyltransferase, EC 2.7.8.5
   CDP-1,2-diisotetradecanoylglycerol (12-methyl-tridecanoyl, iso-C14) + Glycerol 3-phosphate => CMP + H+ + Phosphatidylglycerophosphate (12-methyltridecanoyl, iso-C14)  (cytosol)
   Genes: STMMW_RS09920 or WP_001160192.1

108. isotetradecanoyl-Phosphatidylglycerophosphate phosphohydrolase, EC 3.1.3.27
   H2O + Phosphatidylglycerophosphate (12-methyltridecanoyl, iso-C14) => Phosphatidylglycerol (12-methyltridecanoyl, iso-C14) + phosphate  (cytosol)
   Genes: (WP_000154063.1 or STMMW_RS02450) or (WP_000948651.1 or STMMW_RS08800)

109. isotetradecanoyl-CDPdiacylglycerol-serine O-phosphatidyltransferase, EC 2.7.8.8
   CDP-1,2-diisotetradecanoylglycerol (12-methyl-tridecanoyl, iso-C14) + L-serine => CMP + H+ + Phosphatidylserine (12-methyl-tridecanoyl, iso-C14)  (cytosol)
   Genes: STMMW_RS13815

110. isotetradecanoyl-phosphatidylserine decarboxylase, EC 4.1.1.65
   H+ + Phosphatidylserine (12-methyl-tridecanoyl, iso-C14) => CO2 + Phosphatidylethanolamine (12-methyl-tridecanoyl, iso-C14)  (cytosol)
   Genes: STMMW_RS22350

111. isopentadecanoyl-glycerol-3-phosphate O-acyltransferase, EC 2.3.1.15
   Glycerol 3-phosphate + H+ + fa3coa,Iso-C15:0 CoA Isopentadecanoyl-CoA => 1-isopentadecanoyl-sn-glycerol 3-phosphate (13-methyl-tetradecanoyl, iso-C15) + CoA  (cytosol)
   Genes: (STMMW_RS21765 or WP_001272784.1) or (STMMW_RS06170 and STMMW_RS16405)

112. isopentadecanoyl-1-acylglycerol-3-phosphate O-acyltransferase, EC 2.3.1.51
   1-isopentadecanoyl-sn-glycerol 3-phosphate (13-methyl-tetradecanoyl, iso-C15) + fa3coa,Iso-C15:0 CoA Isopentadecanoyl-CoA => CoA + H+ + 1,2-diisopentadecanoyl-sn-glycerol 3-phosphate (13-methyl-tetradecanoyl, iso-C15)  (cytosol)
   Genes: STMMW_RS16235 or WP_000965730.1

113. isopentadecanoyl-phosphatidate cytidylyltransferase, EC 2.7.7.41
   CTP + H+ + 1,2-diisopentadecanoyl-sn-glycerol 3-phosphate (13-methyl-tetradecanoyl, iso-C15) => CDP-1,2-diisopentadecanoylglycerol (13-methyl-tetradecanoyl, iso-C15) + Diphosphate  (cytosol)
   Genes: WP_000922422.1 or STMMW_RS01125

114. isopentadecanoyl-CDPdiacylglycerolsn-glycerol-3-phosphate 3-phosphatidyltransferase, EC 2.7.8.5
   CDP-1,2-diisopentadecanoylglycerol (13-methyl-tetradecanoyl, iso-C15) + Glycerol 3-phosphate => CMP + H+ + Phosphatidylglycerophosphate (13-methyltetradecanoyl, iso-C15)  (cytosol)
   Genes: WP_001160192.1 or STMMW_RS09920

115. isopentadecanoyl-Phosphatidylglycerophosphate phosphohydrolase, EC 3.1.3.27
   H2O + Phosphatidylglycerophosphate (13-methyltetradecanoyl, iso-C15) => Phosphatidylglycerol (13-methyltetradecanoyl, iso-C15) + phosphate  (cytosol)
   Genes: (WP_000154063.1 or STMMW_RS02450) or (STMMW_RS08800 or WP_000948651.1)

116. isopentadecanoyl-CDPdiacylglycerol-serine O-phosphatidyltransferase, EC 2.7.8.8
   CDP-1,2-diisopentadecanoylglycerol (13-methyl-tetradecanoyl, iso-C15) + L-serine => CMP + H+ + Phosphatidylserine (13-methyl-tetradecanoyl, iso-C15)  (cytosol)
   Genes: STMMW_RS13815

117. isopentadecanoyl-phosphatidylserine decarboxylase, EC 4.1.1.65
   H+ + Phosphatidylserine (13-methyl-tetradecanoyl, iso-C15) => CO2 + Phosphatidylethanolamine (13-methyl-tetradecanoyl, iso-C15)  (cytosol)
   Genes: STMMW_RS22350

118. isohexadecanoyl-glycerol-3-phosphate O-acyltransferase, EC 2.3.1.15
   Glycerol 3-phosphate + H+ + fa6coa,Iso-C16:0 CoA Isohexadecanoyl-CoA => 1-isohexadecanoyl-sn-glycerol 3-phosphate (14-methyl-pentadecanoyl, iso-C16) + CoA  (cytosol)
   Genes: (STMMW_RS21765 or WP_001272784.1) or (STMMW_RS16405 and STMMW_RS06170)

119. isohexadecanoyl-1-acylglycerol-3-phosphate O-acyltransferase, EC 2.3.1.51
   1-isohexadecanoyl-sn-glycerol 3-phosphate (14-methyl-pentadecanoyl, iso-C16) + fa6coa,Iso-C16:0 CoA Isohexadecanoyl-CoA => CoA + H+ + 1,2-diisohexadecanoyl-sn-glycerol 3-phosphate (14-methyl-pentadecanoyl, iso-C16)  (cytosol)
   Genes: WP_000965730.1 or STMMW_RS16235

120. isohexadecanoyl-phosphatidate cytidylyltransferase, EC 2.7.7.41
   CTP + H+ + 1,2-diisohexadecanoyl-sn-glycerol 3-phosphate (14-methyl-pentadecanoyl, iso-C16) => CDP-1,2-diisohexadecanoylglycerol (14-methyl-pentadecanoyl, iso-C16) + Diphosphate  (cytosol)
   Genes: STMMW_RS01125 or WP_000922422.1

121. isohexadecanoyl-CDPdiacylglycerolsn-glycerol-3-phosphate 3-phosphatidyltransferase, EC 2.7.8.5
   CDP-1,2-diisohexadecanoylglycerol (14-methyl-pentadecanoyl, iso-C16) + Glycerol 3-phosphate => CMP + H+ + Phosphatidylglycerophosphate (14-methylpentadecanoyl, iso-C16)  (cytosol)
   Genes: WP_001160192.1 or STMMW_RS09920

122. isohexadecanoyl-Phosphatidylglycerophosphate phosphohydrolase, EC 3.1.3.27
   H2O + Phosphatidylglycerophosphate (14-methylpentadecanoyl, iso-C16) => Phosphatidylglycerol (14-methylpentadecanoyl, iso-C16) + phosphate  (cytosol)
   Genes: (STMMW_RS02450 or WP_000154063.1) or (STMMW_RS08800 or WP_000948651.1)

123. isohexadecanoyl-CDPdiacylglycerol-serine O-phosphatidyltransferase, EC 2.7.8.8
   CDP-1,2-diisohexadecanoylglycerol (14-methyl-pentadecanoyl, iso-C16) + L-serine => CMP + H+ + Phosphatidylserine (14-methyl-pentadecanoyl, iso-C16)  (cytosol)
   Genes: STMMW_RS13815

124. isohexadecanoyl-phosphatidylserine decarboxylase, EC 4.1.1.65
   H+ + Phosphatidylserine (14-methyl-pentadecanoyl, iso-C16) => CO2 + Phosphatidylethanolamine (14-methyl-pentadecanoyl, iso-C16)  (cytosol)
   Genes: STMMW_RS22350

125. isoheptadecanoyl-glycerol-3-phosphate O-acyltransferase, EC 2.3.1.15
   Glycerol 3-phosphate + fa11coa, Iso-C17:0 CoA Isoheptadecanoyl-CoA => 1-isoheptadecanoyl-sn-glycerol 3-phosphate (15-methyl-hexadecanoyl, iso-C17) + CoA  (cytosol)
   Genes: (STMMW_RS21765 or WP_001272784.1) or (STMMW_RS06170 and STMMW_RS16405)

126. isoheptadecanoyl-1-acylglycerol-3-phosphate O-acyltransferase, EC 2.3.1.51
   1-isoheptadecanoyl-sn-glycerol 3-phosphate (15-methyl-hexadecanoyl, iso-C17) + fa11coa, Iso-C17:0 CoA Isoheptadecanoyl-CoA => CoA + 1,2-diisoheptadecanoyl-sn-glycerol 3-phosphate (15-methyl-hexadecanoyl, iso-C17)  (cytosol)
   Genes: WP_000965730.1 or STMMW_RS16235

127. isoheptadecanoyl-phosphatidate cytidylyltransferase, EC 2.7.7.41
   CTP + H+ + 1,2-diisoheptadecanoyl-sn-glycerol 3-phosphate (15-methyl-hexadecanoyl, iso-C17) => CDP-1,2-diisoheptadecanoylglycerol (15-methyl-hexadecanoyl, iso-C17) + Diphosphate  (cytosol)
   Genes: STMMW_RS01125 or WP_000922422.1

128. isoheptadecanoyl-CDPdiacylglycerolsn-glycerol-3-phosphate 3-phosphatidyltransferase, EC 2.7.8.5
   CDP-1,2-diisoheptadecanoylglycerol (15-methyl-hexadecanoyl, iso-C17) + Glycerol 3-phosphate => CMP + H+ + Phosphatidylglycerophosphate (15-methyl-hexadecanoyl, iso-C17)  (cytosol)
   Genes: STMMW_RS09920 or WP_001160192.1

129. isoheptadecanoyl-Phosphatidylglycerophosphate phosphohydrolase, EC 3.1.3.27
   H2O + Phosphatidylglycerophosphate (15-methyl-hexadecanoyl, iso-C17) => Phosphatidylglycerol (15-methyl-hexadecanoyl, iso-C17) + phosphate  (cytosol)
   Genes: (STMMW_RS02450 or WP_000154063.1) or (WP_000948651.1 or STMMW_RS08800)

130. isoheptadecanoyl-CDPdiacylglycerol-serine O-phosphatidyltransferase, EC 2.7.8.8
   CDP-1,2-diisoheptadecanoylglycerol (15-methyl-hexadecanoyl, iso-C17) + L-serine => CMP + H+ + Phosphatidylserine (15-methyl-hexadecanoyl, iso-C17)  (cytosol)
   Genes: STMMW_RS13815

131. isoheptadecanoyl-phosphatidylserine decarboxylase, EC 4.1.1.65
   H+ + Phosphatidylserine (15-methyl-hexadecanoyl, iso-C17) => CO2 + Phosphatidylethanolamine (15-methyl-hexadecanoyl, iso-C17)  (cytosol)
   Genes: STMMW_RS22350

132. Glycerol-3-Phosphate Dehydrogenase (NAD), EC 1.1.1.94
   Glycerol 3-phosphate + NAD+ <=> Dihydroxyacetone phosphate + H+ + NADH  (cytosol)
   Genes: STMMW_RS19095 or STMMW_RS19095

133. Alkaline Phosphatase, EC 3.1.3.1
   Dihydroxyacetone phosphate + H2O => glycerone + phosphate  (cytosol)
   Genes: WP_000174970.1 or (WP_000985572.1 or WP_000217905.1 or WP_010988986.1)

134. Acyl-CoA:glycerone-phosphate O-acyltransferase
   Acyl coenzyme A + Dihydroxyacetone phosphate <=> 1-acylglycerone 3-phosphate(2-) + CoA + H+  (cytosol)
   Genes: WP_001122767.1 or STMMW_RS21495

135. glycerol-3-phosphate dehydrogenase (NADP), EC 1.1.1.94
   Glycerol 3-phosphate + NADP+ => Dihydroxyacetone phosphate + H+ + NADPH  (cytosol)
   Genes: STMMW_RS19095 or STMMW_RS19095

136. glycerol-3-phosphate dehydrogenase (ubiquinone-8), EC 1.1.99.5
   Glycerol 3-phosphate + Ubiquinone-8 => Dihydroxyacetone phosphate + Ubiquinol-8  (cytosol)
   Genes: WP_000448179.1

137. glycerol-3-phosphate dehydrogenase (menaquinone-8), EC 1.1.99.5
   Glycerol 3-phosphate + Menaquinone 8 => Dihydroxyacetone phosphate + Menaquinol 8  (cytosol)
   Genes: STMMW_RS18215 or (STMMW_RS11920 and (STMMW_RS11925 or WP_000667146.1))

138. glycerol-3-phosphate dehydrogenase (demethylmenaquinone-8), EC 1.1.99.5
   2-Demethylmenaquinone 8 + Glycerol 3-phosphate => 2-Demethylmenaquinol 8 + Dihydroxyacetone phosphate  (cytosol)
   Genes: STMMW_RS18215 or (STMMW_RS11920 and (WP_000667146.1 or STMMW_RS11925))

139. glycerol 3 phosphate dehydrogenase FAD irreversible
   FAD + Glycerol 3-phosphate => Dihydroxyacetone phosphate + FADH2  (cytosol)
   Genes: (WP_000667146.1 or STMMW_RS11925) or STMMW_RS18215 or STMMW_RS11920 or WP_000448179.1

140. Phosphatidylserine syntase (n-C14:0), EC 2.7.8.8
   CDP-1,2-ditetradecanoylglycerol + L-serine => CMP + H+ + phosphatidylserine (ditetradecanoyl, n-C14:0)  (cytosol)
   Genes: STMMW_RS13815

141. Phosphatidylserine decarboxylase (n-C14:0), EC 4.1.1.65
   H+ + phosphatidylserine (ditetradecanoyl, n-C14:0) => CO2 + phosphatidylethanolamine (ditetradecanoyl, n-C14:0)  (cytosol)
   Genes: STMMW_RS22350

142. N-Acyl-L-amino-acid amidohydrolase
   N-Acyl-L-amino acid + H2O <=> R total + H+ + L-2-Amino acid  (cytosol)
   Genes: WP_001277825.1

143. 6-carboxyhexanoate-CoA ligase, EC 6.2.1.14
   ATP + CoA + Pimelate => AMP + Pimeloyl-CoA + Diphosphate  (cytosol)

144. diacylglycerol kinase (n-C12:0), EC 2.7.1.107
   1,2-Diacyl-sn-glycerol (didodecanoyl, n-C12:0) + ATP => ADP + H+ + 1,2-didodecanoyl-sn-glycerol 3-phosphate  (cytosol)
   Genes: WP_000002902.1 or STMMW_RS21770

145. diacylglycerol kinase (n-C14:0), EC 2.7.1.107
   1,2-Diacyl-sn-glycerol (ditetradecanoyl, n-C14:0) + ATP => ADP + H+ + 1,2-ditetradecanoyl-sn-glycerol 3-phosphate  (cytosol)
   Genes: WP_000002902.1 or STMMW_RS21770

146. diacylglycerol kinase (n-C14:1), EC 2.7.1.107
   1,2-Diacyl-sn-glycerol (ditetradec-7-enoyl, n-C14:1) + ATP => ADP + H+ + 1,2-ditetradec-7-enoyl-sn-glycerol 3-phosphate  (cytosol)
   Genes: STMMW_RS21770 or WP_000002902.1

147. diacylglycerol kinase (n-C16:0), EC 2.7.1.107
   1,2-Diacyl-sn-glycerol (dihexadecanoyl, n-C16:0) + ATP => ADP + H+ + 1,2-dihexadecanoyl-sn-glycerol 3-phosphate  (cytosol)
   Genes: STMMW_RS21770 or WP_000002902.1

148. diacylglycerol kinase (n-C16:1), EC 2.7.1.107
   1,2-Diacyl-sn-glycerol (dihexadec-9-enoyl, n-C16:1) + ATP => ADP + H+ + 1,2-dihexadec-9-enoyl-sn-glycerol 3-phosphate  (cytosol)
   Genes: STMMW_RS21770 or WP_000002902.1

149. diacylglycerol kinase (n-C18:0), EC 2.7.1.107
   1,2-Diacyl-sn-glycerol (dioctadecanoyl, n-C18:0) + ATP => ADP + H+ + 1,2-dioctadecanoyl-sn-glycerol 3-phosphate  (cytosol)
   Genes: WP_000002902.1 or STMMW_RS21770

150. diacylglycerol kinase (n-C18:1), EC 2.7.1.107
   1,2-Diacyl-sn-glycerol (dioctadec-11-enoyl, n-C18:1) + ATP => ADP + H+ + 1,2-dioctadec-11-enoyl-sn-glycerol 3-phosphate  (cytosol)
   Genes: STMMW_RS21770 or WP_000002902.1

151. Ethanolamine-Phosphate Cytidylyltransferase, EC 2.7.7.14
   (2-Aminoethyl)phosphonate + CTP + H+ => CMP-2-aminoethylphosphonate + Diphosphate  (cytosol)
   Genes: STMMW_RS03555

152. Glycerophosphodiester Phosphodiesterase (Glycerophosphocholine), EC 3.1.4.2, 3.1.4.46
   sn-Glycero-3-phosphocholine + H2O => Choline + Glycerol 3-phosphate + H+  (cytosol)
   Genes: (WP_000858952.1 or WP_000073539.1 or STMMW_RS18345) or STMMW_RS11910

153. Choline dehydrogenase (NADP)
   Choline + NADP+ <=> betaine aldehyde + H+ + NADPH  (cytosol)
   Genes: WP_000864924.1 or STMMW_RS23035 or WP_000152563.1 or STMMW_RS08055 or WP_001058724.1 or STMMW_RS08990

154. Phosphatidylcholine:Sterol O-Acyltransferase, EC 2.3.1.43
   cholesterol + Phosphatidylcholine => lysophosphatidylcholine + cholesterol ester  (cytosol)
   Genes: WP_000118953.1 or STMMW_RS04320

155. Lysolecithin 2,3-acylmutase
   2-Acyl-Sn-Glycero-3-Phosphocholine <=> lysophosphatidylcholine  (cytosol)
   Genes: STMMW_RS17040 or WP_000071169.1

156. anteisoheptadecanoyl-Diacylglycerol kinase, EC 2.7.1.107
   1,2-Dianteisoheptadecanoyl-sn-glycerol + ATP => ADP + H+ + 1,2-dianteisoheptadecanoyl-sn-glycerol 3-phosphate (14-methyl-hexadecanoyl, anteiso-C17)  (cytosol)
   Genes: STMMW_RS21770 or WP_000002902.1

157. anteisopentadecanoyl-Diacylglycerol kinase, EC 2.7.1.107
   1,2-Dianteisopentadecanoyl-sn-glycerol + ATP => ADP + H+ + 1,2-dianteisopentadecanoyl-sn-glycerol 3-phosphate (12-methyl-tetradecanoyl, anteiso-C15)  (cytosol)
   Genes: WP_000002902.1 or STMMW_RS21770

158. isoheptadecanoyl-Diacylglycerol kinase, EC 2.7.1.107
   1,2-Diisoheptadecanoyl-sn-glycerol + ATP => ADP + H+ + 1,2-diisoheptadecanoyl-sn-glycerol 3-phosphate (15-methyl-hexadecanoyl, iso-C17)  (cytosol)
   Genes: WP_000002902.1 or STMMW_RS21770

159. isohexadecanoyl-Diacylglycerol kinase, EC 2.7.1.107
   1,2-Diisohexadecanoyl-sn-glycerol + ATP => ADP + H+ + 1,2-diisohexadecanoyl-sn-glycerol 3-phosphate (14-methyl-pentadecanoyl, iso-C16)  (cytosol)
   Genes: WP_000002902.1 or STMMW_RS21770

160. isopentadecanoyl-Diacylglycerol kinase, EC 2.7.1.107
   1,2-Diisopentadecanoyl-sn-glycerol + ATP => ADP + H+ + 1,2-diisopentadecanoyl-sn-glycerol 3-phosphate (13-methyl-tetradecanoyl, iso-C15)  (cytosol)
   Genes: WP_000002902.1 or STMMW_RS21770

161. isotetradecanoyl-Diacylglycerol kinase, EC 2.7.1.107
   1,2-Diisotetradecanoyl-sn-glycerol + ATP => ADP + H+ + 1,2-diisotetradecanoyl-sn-glycerol 3-phosphate (12-methyl-tridecanoyl, iso-C14)  (cytosol)
   Genes: STMMW_RS21770 or WP_000002902.1

162. Lysophospholipase L1 (2-acylglycerophosphoethanolamine, n-C12:0), EC 3.1.1.5
   1-Acyl-sn-glycero-3-phosphoethanolamine (n-C12:0) + H2O => laurate + sn-Glycero-3-phosphoethanolamine + H+  (cytosol)
   Genes: STMMW_RS20390 or WP_000487685.1

163. Glycerophosphodiester phosphodiesterase (Glycerophosphoethanolamine), EC 3.1.4.46
   sn-Glycero-3-phosphoethanolamine + H2O => Ethanolamine + Glycerol 3-phosphate + H+  (cytosol)
   Genes: (STMMW_RS18345 or WP_000073539.1 or WP_000858952.1) or STMMW_RS11910

164. Lysophospholipase L1 (2-acylglycerophosphoethanolamine, n-C14:0), EC 3.1.1.5
   1-Acyl-sn-glycero-3-phosphoethanolamine (n-C14:0) + H2O => sn-Glycero-3-phosphoethanolamine + H+ + tetradecanoate (n-C14:0)  (cytosol)
   Genes: STMMW_RS20390 or WP_000487685.1

165. Lysophospholipase L1 (2-acylglycerophosphoethanolamine, n-C14:1), EC 3.1.1.5
   1-Acyl-sn-glycero-3-phosphoethanolamine (n-C14:1) + H2O => sn-Glycero-3-phosphoethanolamine + H+ + tetradecenoate (n-C14:1)  (cytosol)
   Genes: STMMW_RS20390 or WP_000487685.1

166. Lysophospholipase L1 (2-acylglycerophosphoethanolamine, n-C16:0), EC 3.1.1.5
   1-Acyl-sn-glycero-3-phosphoethanolamine (n-C16:0) + H2O => sn-Glycero-3-phosphoethanolamine + H+ + Hexadecanoate (n-C16:0)  (cytosol)
   Genes: STMMW_RS20390 or WP_000487685.1

167. Lysophospholipase L1 (2-acylglycerophosphoethanolamine, n-C16:1), EC 3.1.1.5
   1-Acyl-sn-glycero-3-phosphoethanolamine (n-C16:1) + H2O => sn-Glycero-3-phosphoethanolamine + H+ + Hexadecenoate (n-C16:1)  (cytosol)
   Genes: STMMW_RS20390 or WP_000487685.1

168. Lysophospholipase L1 (2-acylglycerophosphoethanolamine, n-C18:0), EC 3.1.1.5
   1-Acyl-sn-glycero-3-phosphoethanolamine (n-C18:0) + H2O => sn-Glycero-3-phosphoethanolamine + H+ + octadecanoate (n-C18:0)  (cytosol)
   Genes: WP_000487685.1 or STMMW_RS20390

169. Lysophospholipase L1 (2-acylglycerophosphoethanolamine, n-C18:1), EC 3.1.1.5
   1-Acyl-sn-glycero-3-phosphoethanolamine (n-C18:1) + H2O => sn-Glycero-3-phosphoethanolamine + H+ + octadecenoate (n-C18:1)  (cytosol)
   Genes: STMMW_RS20390 or WP_000487685.1

170. Lysophospholipase L1 (2-acylglycerophosphoglycerol, n-C12:0), EC 3.1.1.5
   1-Acyl-sn-glycero-3-phosphoglycerol (n-C12:0) + H2O => laurate + Glycerophosphoglycerol + H+  (cytosol)
   Genes: STMMW_RS20390 or WP_000487685.1

171. Glycerophosphodiester phosphodiesterase (Glycerophosphoglycerol), EC 3.1.4.46
   Glycerophosphoglycerol + H2O => Glycerol 3-phosphate + Glycerol + H+  (cytosol)
   Genes: (WP_000858952.1 or WP_000073539.1 or STMMW_RS18345) or STMMW_RS11910

172. Lysophospholipase L1 (2-acylglycerophosphoglycerol, n-C14:0), EC 3.1.1.5
   1-Acyl-sn-glycero-3-phosphoglycerol (n-C14:0) + H2O => Glycerophosphoglycerol + H+ + tetradecanoate (n-C14:0)  (cytosol)
   Genes: STMMW_RS20390 or WP_000487685.1

173. Lysophospholipase L1 (2-acylglycerophosphoglycerol, n-C14:1), EC 3.1.1.5
   1-Acyl-sn-glycero-3-phosphoglycerol (n-C14:1) + H2O => Glycerophosphoglycerol + H+ + tetradecenoate (n-C14:1)  (cytosol)
   Genes: STMMW_RS20390 or WP_000487685.1

174. Lysophospholipase L1 (2-acylglycerophosphoglycerol, n-C16:0), EC 3.1.1.5
   1-Acyl-sn-glycero-3-phosphoglycerol (n-C16:0) + H2O => Glycerophosphoglycerol + H+ + Hexadecanoate (n-C16:0)  (cytosol)
   Genes: WP_000487685.1 or STMMW_RS20390

175. Lysophospholipase L1 (2-acylglycerophosphoglycerol, n-C16:1), EC 3.1.1.5
   1-Acyl-sn-glycero-3-phosphoglycerol (n-C16:1) + H2O => Glycerophosphoglycerol + H+ + Hexadecenoate (n-C16:1)  (cytosol)
   Genes: WP_000487685.1 or STMMW_RS20390

176. Lysophospholipase L1 (2-acylglycerophosphoglycerol, n-C18:0), EC 3.1.1.5
   1-Acyl-sn-glycero-3-phosphoglycerol (n-C18:0) + H2O => Glycerophosphoglycerol + H+ + octadecanoate (n-C18:0)  (cytosol)
   Genes: WP_000487685.1 or STMMW_RS20390

177. Lysophospholipase L1 (2-acylglycerophosphoglycerol, n-C18:1), EC 3.1.1.5
   1-Acyl-sn-glycero-3-phosphoglycerol (n-C18:1) + H2O => Glycerophosphoglycerol + H+ + octadecenoate (n-C18:1)  (cytosol)
   Genes: STMMW_RS20390 or WP_000487685.1

178. Lysophospholipase L2 (2-acylglycerophosphotidate, n-C12:0), EC 3.1.1.5
   2-dodecanoyl-sn-glycerol 3-phosphate + H2O => laurate + Glycerol 3-phosphate + 2 H+  (cytosol)
   Genes: STMMW_RS20390 or WP_000487685.1

179. Lysophospholipase L2 (2-acylglycerophosphotidate, n-C14:0), EC 3.1.1.5
   2-tetradecanoyl-sn-glycerol 3-phosphate + H2O => Glycerol 3-phosphate + 2 H+ + tetradecanoate (n-C14:0)  (cytosol)
   Genes: STMMW_RS20390 or WP_000487685.1

180. Lysophospholipase L2 (2-acylglycerophosphotidate, n-C14:1), EC 3.1.1.5
   2-tetradec-7-enoyl-sn-glycerol 3-phosphate + H2O => Glycerol 3-phosphate + 2 H+ + tetradecenoate (n-C14:1)  (cytosol)
   Genes: WP_000487685.1 or STMMW_RS20390

181. Lysophospholipase L2 (2-acylglycerophosphotidate, n-C16:0), EC 3.1.1.5
   2-hexadecanoyl-sn-glycerol 3-phosphate + H2O => Glycerol 3-phosphate + 2 H+ + Hexadecanoate (n-C16:0)  (cytosol)
   Genes: WP_000487685.1 or STMMW_RS20390

182. Lysophospholipase L2 (2-acylglycerophosphotidate, n-C16:1), EC 3.1.1.5
   2-hexadec-9-enoyl-sn-glycerol 3-phosphate + H2O => Glycerol 3-phosphate + 2 H+ + Hexadecenoate (n-C16:1)  (cytosol)
   Genes: WP_000487685.1 or STMMW_RS20390

183. Lysophospholipase L2 (2-acylglycerophosphotidate, n-C18:0), EC 3.1.1.5
   2-octadecanoyl-sn-glycerol 3-phosphate + H2O => Glycerol 3-phosphate + 2 H+ + octadecanoate (n-C18:0)  (cytosol)
   Genes: WP_000487685.1 or STMMW_RS20390

184. Lysophospholipase L2 (2-acylglycerophosphotidate, n-C18:1), EC 3.1.1.5
   2-octadec-11-enoyl-sn-glycerol 3-phosphate + H2O => Glycerol 3-phosphate + 2 H+ + octadecenoate (n-C18:1)  (cytosol)
   Genes: WP_000487685.1 or STMMW_RS20390

185. Lysophospholipase L2 (2-acylglycerophosphoethanolamine, n-C12:0), EC 3.1.1.5
   2-Acyl-sn-glycero-3-phosphoethanolamine (n-C12:0) + H2O => laurate + sn-Glycero-3-phosphoethanolamine + H+  (cytosol)
   Genes: WP_000487685.1 or STMMW_RS20390

186. Lysophospholipase L2 (2-acylglycerophosphoethanolamine, n-C14:0), EC 3.1.1.5
   2-Acyl-sn-glycero-3-phosphoethanolamine (n-C14:0) + H2O => sn-Glycero-3-phosphoethanolamine + H+ + tetradecanoate (n-C14:0)  (cytosol)
   Genes: WP_000487685.1 or STMMW_RS20390

187. Lysophospholipase L2 (2-acylglycerophosphoethanolamine, n-C14:1), EC 3.1.1.5
   2-Acyl-sn-glycero-3-phosphoethanolamine (n-C14:1) + H2O => sn-Glycero-3-phosphoethanolamine + H+ + tetradecenoate (n-C14:1)  (cytosol)
   Genes: STMMW_RS20390 or WP_000487685.1

188. Lysophospholipase L2 (2-acylglycerophosphoethanolamine, n-C16:0), EC 3.1.1.5
   2-Acyl-sn-glycero-3-phosphoethanolamine (n-C16:0) + H2O => sn-Glycero-3-phosphoethanolamine + H+ + Hexadecanoate (n-C16:0)  (cytosol)
   Genes: STMMW_RS20390 or WP_000487685.1

189. Lysophospholipase L2 (2-acylglycerophosphoethanolamine, n-C16:1), EC 3.1.1.5
   2-Acyl-sn-glycero-3-phosphoethanolamine (n-C16:1) + H2O => sn-Glycero-3-phosphoethanolamine + H+ + Hexadecenoate (n-C16:1)  (cytosol)
   Genes: WP_000487685.1 or STMMW_RS20390

190. Lysophospholipase L2 (2-acylglycerophosphoethanolamine, n-C18:0), EC 3.1.1.5
   2-Acyl-sn-glycero-3-phosphoethanolamine (n-C18:0) + H2O => sn-Glycero-3-phosphoethanolamine + H+ + octadecanoate (n-C18:0)  (cytosol)
   Genes: STMMW_RS20390 or WP_000487685.1

191. Lysophospholipase L2 (2-acylglycerophosphoethanolamine, n-C18:1), EC 3.1.1.5
   2-Acyl-sn-glycero-3-phosphoethanolamine (n-C18:1) + H2O => sn-Glycero-3-phosphoethanolamine + H+ + octadecenoate (n-C18:1)  (cytosol)
   Genes: WP_000487685.1 or STMMW_RS20390

192. Lysophospholipase L2 (2-acylglycerophosphoglycerol, n-C12:0), EC 3.1.1.5
   2-Acyl-sn-glycero-3-phosphoglycerol (n-C12:0) + H2O => laurate + Glycerophosphoglycerol + H+  (cytosol)
   Genes: STMMW_RS20390 or WP_000487685.1

193. Lysophospholipase L2 (2-acylglycerophosphoglycerol, n-C14:0), EC 3.1.1.5
   2-Acyl-sn-glycero-3-phosphoglycerol (n-C14:0) + H2O => Glycerophosphoglycerol + H+ + tetradecanoate (n-C14:0)  (cytosol)
   Genes: WP_000487685.1 or STMMW_RS20390

194. Lysophospholipase L2 (2-acylglycerophosphoglycerol, n-C14:1), EC 3.1.1.5
   2-Acyl-sn-glycero-3-phosphoglycerol (n-C14:1) + H2O => Glycerophosphoglycerol + H+ + tetradecenoate (n-C14:1)  (cytosol)
   Genes: STMMW_RS20390 or WP_000487685.1

195. Lysophospholipase L2 (2-acylglycerophosphoglycerol, n-C16:0), EC 3.1.1.5
   2-Acyl-sn-glycero-3-phosphoglycerol (n-C16:0) + H2O => Glycerophosphoglycerol + H+ + Hexadecanoate (n-C16:0)  (cytosol)
   Genes: WP_000487685.1 or STMMW_RS20390

196. Lysophospholipase L2 (2-acylglycerophosphoglycerol, n-C16:1), EC 3.1.1.5
   2-Acyl-sn-glycero-3-phosphoglycerol (n-C16:1) + H2O => Glycerophosphoglycerol + H+ + Hexadecenoate (n-C16:1)  (cytosol)
   Genes: STMMW_RS20390 or WP_000487685.1

197. Lysophospholipase L2 (2-acylglycerophosphoglycerol, n-C18:0), EC 3.1.1.5
   2-Acyl-sn-glycero-3-phosphoglycerol (n-C18:0) + H2O => Glycerophosphoglycerol + H+ + octadecanoate (n-C18:0)  (cytosol)
   Genes: WP_000487685.1 or STMMW_RS20390

198. Lysophospholipase L2 (2-acylglycerophosphoglycerol, n-C18:1), EC 3.1.1.5
   2-Acyl-sn-glycero-3-phosphoglycerol (n-C18:1) + H2O => Glycerophosphoglycerol + H+ + octadecenoate (n-C18:1)  (cytosol)
   Genes: STMMW_RS20390 or WP_000487685.1

199. Serine-phosphoethanolamine ethanolaminephosphohydrolase
   H2O + Serine phosphoethanolamine <=> O-phosphonatoethanaminium(1-) + H+ + L-serine  (cytosol)
   Genes: STMMW_RS16285

200. Phosphoethanolamine Cytidyltransferase, EC 2.7.7.14
   CTP + O-phosphonatoethanaminium(1-) + H+ => CDP-ethanolamine(1-) + Diphosphate  (cytosol)
   Genes: STMMW_RS03555

201. Alkyl Acylglycerol Phosphoethanolamine Transferase
   1-alkyl 2-acylglycerol + CDP-ethanolamine(1-) + H+ => 1-alkyl 2-acylglycerol 3-phosphoethanolamine + CMP + H2O  (cytosol)
   Genes: WP_000964141.1 or STMMW_RS00635

202. S-Adenosyl-L-Methionine:Ethanolamine-Phosphate N-Methyltransferase, EC 2.1.1.103
   S-Adenosyl-L-methionine + O-phosphonatoethanaminium(1-) <=> N-methylethanolaminium phosphate(1-) + S-Adenosyl-L-homocysteine + H+  (cytosol)
   Genes: WP_000138962.1

203. CTP:N-methylethanolamine-phosphate cytidylyltransferase
   N-methylethanolaminium phosphate(1-) + CTP + H+ <=> CDP-N-methylethanolamine + Diphosphate  (cytosol)
   Genes: STMMW_RS14985 or WP_000741650.1